Valine, leucine and isoleucine degradation in Methylocystis parvus
Subsystem of iMJC1_nov23 (hanepira/GSMM_iMJC1), a genome-scale metabolic model of Methylocystis parvus. It holds 21 reactions and 9 genes.
The model file names no subsystems; reactions are grouped by the subsystem or pathway that their identifiers have in BiGG, VMH, KEGG or MetaCyc, so a group may be only a fragment of its pathway.

1. Propanoyl-CoA:carbon-dioxide ligase (ADP-forming), EC 6.4.1.3
   ATP + Propionyl-CoA + H2CO3 → ADP + Phosphate + H+ + D-methylmalonyl-CoA  (cytosol_0)
   Genes: OGR47_17070

2. (2S,3S)-3-hydroxy-2-methylbutanoyl-CoA:NAD+ oxidoreductase, EC 1.1.1.178, 1.1.1.35
   NAD + 2-methyl-3-hydroxy-butyryl-CoA ⇌ NADH + H+ + 2-Methylacetoacetyl-CoA  (cytosol_0)
   Genes: OGR47_02930

3. acetyl CoA propanoyl CoA 2 C acetyltransferase, EC 2.3.1.16, 2.3.1.9
   Acetyl-CoA + Propionyl-CoA ⇌ CoA + 2-Methylacetoacetyl-CoA  (cytosol_0)
   Genes: OGR47_02935 or OGR47_02935

4. 2 methylpropanoyl CoA enzyme N6 dihydrolipoyllysine S 2 methylpropanoyltransferase, EC 2.3.1.168
   Dihydrolipoamide + Isobutyryl-CoA ⇌ CoA + S-(2-Methylpropionyl)-dihydrolipoamide  (cytosol_0)
   Genes: OGR47_15685

5. rxn07431, EC 1.2.4.4
   Lipoamide + 2-Methyl-1-hydroxypropyl-TPP ⇌ TPP + S-(2-Methylpropionyl)-dihydrolipoamide  (cytosol_0)

6. rxn07434, EC 1.2.4.4
   TPP + H+ + 3MOP → CO2 + 2-Methyl-1-hydroxybutyl-TPP  (cytosol_0)

7. rxn07435, EC 1.2.4.4
   Lipoamide + 2-Methyl-1-hydroxybutyl-TPP ⇌ TPP + S-(2-Methylbutanoyl)-dihydrolipoamide-E  (cytosol_0)

8. rxn07433, EC 1.2.4.4
   Lipoamide + 3-Methyl-1-hydroxybutyl-TPP ⇌ TPP + S-(3-Methylbutanoyl)-dihydrolipoamide-E  (cytosol_0)

9. 3-methyl-2-oxobutanoate dehydrogenase, EC 1.2.4.4
   TPP + H+ + 3-Methyl-2-oxobutanoate → CO2 + 2-Methyl-1-hydroxypropyl-TPP  (cytosol_0)

10. rxn07432, EC 1.2.4.4
   TPP + H+ + 4MOP → CO2 + 3-Methyl-1-hydroxybutyl-TPP  (cytosol_0)

11. 3 methylbutanoyl CoA enzyme N6 dihydrolipoyllysine S 3 methylbutanoyltransferase, EC 2.3.1.168
   Dihydrolipoamide + Isovaleryl-CoA ⇌ CoA + S-(3-Methylbutanoyl)-dihydrolipoamide-E  (cytosol_0)

12. S 2 methylbutanoyl CoA enzyme N6 dihydrolipoyllysine S 2 methylbutanoyltransferase, EC 2.3.1.168
   Dihydrolipoamide + 2-Methylbutyryl-CoA ⇌ CoA + S-(2-Methylbutanoyl)-dihydrolipoamide-E  (cytosol_0)

13. S 3 Hydroxy 3 methylglutaryl CoA hydro lyase trans 3 methylglutaconyl CoA forming, EC 4.2.1.18
   HMG-CoA ⇌ H2O + 3-Methylglutaconyl-CoA  (cytosol_0)
   Genes: OGR47_15640

14. L-Isoleucine:2-oxoglutarate aminotransferase, EC 2.6.1.42
   2-Oxoglutarate + L-Isoleucine ⇌ L-Glutamate + 3MOP  (cytosol_0)

15. L-Valine:2-oxoglutarate aminotransferase, EC 2.6.1.42, 2.6.1.6
   2-Oxoglutarate + L-Valine ⇌ L-Glutamate + 3-Methyl-2-oxobutanoate  (cytosol_0)
   Genes: OGR47_09920

16. L-Leucine:2-oxoglutarate aminotransferase, EC 2.6.1.42, 2.6.1.6, 2.6.1.67
   2-Oxoglutarate + L-Leucine ⇌ L-Glutamate + 4MOP  (cytosol_0)

17. (S)-3-Hydroxyisobutyryl-CoA hydro-lyase, EC 4.2.1.17
   H2O + Methacrylyl-CoA ⇌ (S)-3-Hydroxyisobutyryl-CoA  (cytosol_0)
   Genes: OGR47_17115 or OGR47_17115 or OGR47_17115

18. (S)-3-Hydroxyisobutyryl-CoA hydrolase, EC 3.1.2.4
   H2O + (S)-3-Hydroxyisobutyryl-CoA → CoA + H+ + 3-Hydroxyisobutyrate  (cytosol_0)
   Genes: OGR47_15660

19. (2S,3S)-3-Hydroxy-2-methylbutanoyl-CoA hydro-liase, EC 4.2.1.17
   2-methyl-3-hydroxy-butyryl-CoA ⇌ H2O + Tiglyl-CoA  (cytosol_0)

20. 3-Methylbutanoyl-CoA:(acceptor) 2,3-oxidoreductase, EC 1.3.8.4, 1.3.99.10, 1.3.99.3
   FADH2 + Dimethylacryloyl-CoA → FAD + H+ + Isovaleryl-CoA  (cytosol_0)

21. 3-Methylcrotonoyl-CoA:carbon-dioxide ligase (ADP-forming), EC 6.4.1.4
   ATP + H2CO3 + Dimethylacryloyl-CoA → ADP + Phosphate + H+ + 3-Methylglutaconyl-CoA  (cytosol_0)
   Genes: OGR47_15635

Genes: OGR47_15660, OGR47_17070, OGR47_02930, OGR47_15685, OGR47_15640, OGR47_17115, OGR47_15635, OGR47_02935, OGR47_09920